iJB1325_HP (AgileBioFoundry/AspergillusQ4Milestone): Reactions with no subsystem (part 4 of 8)
Organism: an organism or community that the file does not name
1496 reactions and 1153 genes.

493. Cytochrome p450 lanosterol 14A-demethylase (ERG11) (r872)
   Lanosterol + 3 NADPH + 3 Oxygen => 4,4-Dimethyl-5alpha-cholesta-8,14,24-trien-3beta-ol + Formate + 4 H2O + 3 NADP+  (cytoplasm)
   Genes: 55947

494. C-14 sterol reductase (ERG24) (r873)
   4,4-Dimethyl-5alpha-cholesta-8,14,24-trien-3beta-ol + NADPH => 14-Demethyllanosterol + NADP+  (cytoplasm)
   Genes: 51895

495. C-4 sterol methyl oxidase (ERG25) (r874), EC 1.14.13.72
   14-Demethyllanosterol + 3 NADPH + 3 Oxygen => 4-methylcholesta-8,24-diene-3-ol-4-carboxylate + Intracellular protons + 4 H2O + 3 NADP+  (cytoplasm)
   Genes: 44595

496. Choline sulphatase (r903), EC 3.1.6.6
   Choline sulfate + Intracellular protons + H2O <=> Choline + Sulfate  (cytoplasm)
   Genes: 55721

497. choline sulfotransferase (r904), EC 2.8.2.6
   Choline + 3'-Phosphoadenylyl sulfate <=> Choline sulfate + Intracellular protons + Adenosine 3',5'-bisphosphate  (cytoplasm)

498. Nitrite reductase (r907), EC 1.7.1.4
   Intracellular protons + Nitrite + 3 NADPH => 2 H2O + 3 NADP+ + Ammonium  (cytoplasm)
   Genes: 1189115

499. Non enzymatic reaction (r908)
   Ammonium <=> Intracellular protons + Ammonia  (cytoplasm)

500. Porphobilinogen deaminase (r2015), EC 2.5.1.61
   4 Intracellular protons + H2O + 4 Porphobilinogen => Preuroporphyrinogen; Hydroxymethylbilane + 4 Ammonium  (cytoplasm)
   Genes: 1226318 or 1117689

501. Uroporphyrinogen III synthase (r2016), EC 4.2.1.75
   Preuroporphyrinogen; Hydroxymethylbilane => H2O + Uroporphyrinogen III  (cytoplasm)
   Genes: 1180582

502. Uroporphyrinogen-III C-methyltransferase (r2017), EC 2.1.1.107
   2 S-Adenosyl-L-methionine + Uroporphyrinogen III => Precorrin-2 + 2 S-Adenosyl-L-homocysteine  (cytoplasm)
   Genes: 1184229 and 1112683

503. Precorrin-2 dehydrogenase (r2018), EC 1.3.1.76
   NAD+ + Precorrin-2 => NADH + Sirohydrochlorin  (cytoplasm)
   Genes: 1184229 and 1112683

504. Sirohydrochlorin ferrochelatase (r2850), EC 4.99.1.4
   Fe2+ + Sirohydrochlorin => 2 Intracellular protons + Siroheme  (cytoplasm)
   Genes: 1112683 and 1184229

505. Iron release from coprogen B (r2037)
   Coprogen B with iron bound + 3 Intracellular protons => Coprogen B without iron bound + Fe3+  (cytoplasm)
   Genes: 1093088

506. Conversion of iron3 to iron2 (r2842)
   Fe3+ => Fe2+  (cytoplasm)

507. Remove? - Taurine deaminase (r2043)
   Intracellular protons + H2O + Taurine => Isethionic acid + Ammonium  (cytoplasm)

508. Polyphosphate kinase (r2112)
   ATP + Intracellular protons => ADP + Polyphosphate  (cytoplasm)
   Genes: 1208872

509. Polyphosphate breakdown (r2188)
   H2O + Polyphosphate => Intracellular protons + Orthophosphate  (cytoplasm)

510. Superoxide dismutase (r2181), EC 1.15.1.1
   Intracellular protons + Superoxide => Hydrogen peroxide + Oxygen  (cytoplasm)
   Genes: Cu/Zn-SOD

511. Thiamine thiazole synthase (r2323)
   Glycine + 2 Intracellular protons + NAD+ + thiA protein (unused) => ADP-5-ethyl-4-methylthiazole-2-carboxylate + 3 H2O + Nicotinamide + thiA protein (used)  (cytoplasm)
   Genes: thiA

512. Unknown hydrolase (r2324)
   ADP-5-ethyl-4-methylthiazole-2-carboxylate + H2O => AMP + CO2 + 5-(2-Hydroxyethyl)-4-methylthiazole phosphate; 4-Methyl-5-(2-phosphooxyethyl)thiazole  (cytoplasm)

513. Thiamin phosphate synthase (r2326), EC 2.5.1.3
   Intracellular protons + 4-amino-2-methyl-5-phosphooxymethylpyrimidine + 5-(2-Hydroxyethyl)-4-methylthiazole phosphate; 4-Methyl-5-(2-phosphooxyethyl)thiazole => Orthophosphate + Thiamine monophosphate  (cytoplasm)
   Genes: 1119317

514. Thiamin phosphatase (r2327)
   H2O + Thiamine monophosphate => Orthophosphate + Thiamine  (cytoplasm)

515. Thiaminpyrophosphokinase (r2322), EC 2.7.6.2
   ATP + Thiamine => AMP + Thiamin pyrophosphate  (cytoplasm)
   Genes: thiP

516. Nicotinamidase (r546), EC 3.5.1.19
   H2O + Nicotinamide => Ammonia + Nicotinate  (cytoplasm)
   Genes: 48305

517. Nicotinate phosphoribosyltransferase (r547), EC 2.4.2.11
   Nicotinate + 5-Phospho-alpha-D-ribose 1-diphosphate => Nicotinate D-ribonucleotide + Pyrophosphate  (cytoplasm)
   Genes: 50290

518. 5'-nucleotidase (r558), EC 3.1.3.5
   H2O + Nicotinate D-ribonucleotide => Nicotinate D-ribonucleoside + Orthophosphate  (cytoplasm)
   Genes: 128775

519. NMN nucleosidase (r557), EC 3.2.2.14
   H2O + Nicotinamide D-ribonucleotide <=> Nicotinamide + D-Ribose 5-phosphate  (cytoplasm)

520. pyridoxal 5-phosphate synthase (r2347), EC 4.3.3.6
   L-Glutamine + D-Ribose 5-phosphate + Glycerone phosphate => L-Glutamate + 3 H2O + Orthophosphate + Pyridoxal 5-phosphate  (cytoplasm)
   Genes: 1163562 and 1146422

521. Histidinol-phosphate aminotransferase (r323), EC 2.6.1.9
   L-Glutamate + 3-(Imidazol-4-yl)-2-oxopropyl phosphate <=> 2-Oxoglutarate + L-Histidinol phosphate  (cytoplasm)
   Genes: 171507

522. 2-aminoadipate transaminase (r346), EC 2.6.1.39
   2-Oxoadipate + L-Glutamate <=> 2-Oxoglutarate + 2-aminoadipate  (cytoplasm)
   Genes: 1158487

523. Saccharopine dehydrogenase (NAD+, L-lysine forming) (r350), EC 1.5.1.7
   H2O + NAD+ + Saccharopine (mitochondrial) <=> 2-Oxoglutarate + L-Lysine + NADH  (cytoplasm)
   Genes: 207003

524. Phenylalanine:alpha-ketoglutarate aminotransferase (r378), EC 2.6.1.1
   L-Glutamate + Phenylpyruvate <=> 2-Oxoglutarate + L-Phenylalanine  (cytoplasm)
   Genes: 141281 or 45764 or 214397 or 214270 or 50187 or 186098 or 56390

525. Tyrosine transaminase (r380), EC 2.6.1.5
   3-(4-Hydroxyphenyl)pyruvate + L-Glutamate <=> 2-Oxoglutarate + L-Tyrosine  (cytoplasm)
   Genes: 1158487

526. Xanthine dioxygenase (r2645), EC 1.14.11.48
   2-Oxoglutarate + Oxygen + Xanthine => CO2 + Succinate + Uric acid  (cytoplasm)
   Genes: 1182902

527. tyrosine O-prenyltransferase (r3000), EC 2.5.1.122
   Dimethylallyl diphosphate + L-Tyrosine => 4-O-dimethylallyl-L-tyrosine + Pyrophosphate  (cytoplasm)
   Genes: TyrPT

528. Aminoacyl-tRNA synthetase (Tyr) (r2414)
   ATP + Aminoacyl-tRNA (Tyr) + L-Tyrosine => Aminoacyl-tRNA (Tyr) loaded + AMP + Pyrophosphate  (cytoplasm)
   Genes: 1110822

529. Non-ribosomal peptide synthase (r2671)
   L-Phenylalanine + L-Tyrosine + 2 L-Valine => 4 H2O + cyclo-(VVFY)  (cytoplasm)
   Genes: npsE

530. Catalase-peroxidase (r1278), EC 1.11.1.21
   Oxygen + L-Phenylalanine => CO2 + H2O + 2-Phenylacetamide  (cytoplasm)

531. amidase (r1277), EC 3.5.1.4
   H2O + 2-Phenylacetamide => Ammonia + Phenylacetate  (cytoplasm)
   Genes: 40014 or amdS

532. Phenylacetaldehyde dehydrogenase (r387), EC 1.2.1.39
   H2O + NAD+ + Phenylacetaldehyde <=> NADH + Phenylacetate  (cytoplasm)
   Genes: 175251

533. Phenylacetate 2-hydroxylase (r388), EC 1.14.13.-
   NADPH + Oxygen + Phenylacetate => 2-Hydroxyphenylacetic acid + H2O + NADP+  (cytoplasm)
   Genes: 1124065

534. 2-Phenylacetate 5-hydroxylase (r389)
   2-Hydroxyphenylacetic acid + NADPH + Oxygen => H2O + Homogentisate + NADP+  (cytoplasm)
   Genes: 1147226

535. Homogentisate oxygenase (r390), EC 1.13.11.5
   Homogentisate + Oxygen => 4-Maleylacetoacetate  (cytoplasm)
   Genes: 178499 or 1096325

536. Maleylacetoacetate isomerase (r391), EC 5.2.1.2
   4-Maleylacetoacetate <=> 4-Fumarylacetoacetate  (cytoplasm)
   Genes: 180792 or 1187762

537. Fumarylacetoacetase (r392), EC 3.7.1.2
   4-Fumarylacetoacetate + H2O => Acetoacetate + Fumarate  (cytoplasm)
   Genes: 37286 or 1127500

538. Acetoacetyl-CoA synthetase (r672), EC 6.2.1.16
   Acetoacetate + ATP + CoA => Acetoacetyl coenzyme A + ADP + Orthophosphate  (cytoplasm)
   Genes: aacs

539. Homogentisate  monooxidase (r980), EC 1.13.12.-
   Homogentisate + Oxygen => CO2 + Gentisate aldehyde + H2O  (cytoplasm)

540. r981, EC 1.2.3.1
   Gentisate aldehyde + H2O + Oxygen => Gentisate + Hydrogen peroxide  (cytoplasm)

541. gentisate 1,2-dioxygenase (r982), EC 1.13.11.4
   Gentisate + Oxygen => 3-Maleylpyruvate  (cytoplasm)
   Genes: 135462 or 125331 or 187293

542. maleylpyruvate isomerase (r983), EC 5.2.1.4
   3-Maleylpyruvate <=> 3-Fumarylpyruvate  (cytoplasm)
   Genes: 1187762

543. Phenylacetate hydroxylase (r393)
   NADPH + Oxygen + Phenylacetate => 4-Hydroxyphenylacetic acid + H2O + NADP+  (cytoplasm)
   Genes: 1124065

544. 4-hydroxyphenylacetic acid monoxygenase (r394), EC 1.14.14.9
   4-Hydroxyphenylacetic acid + NADPH + Oxygen => 4-Hydroxymandelate + H2O + NADP+  (cytoplasm)

545. 4-hydroxymandelate dehydrogenase (r395)
   4-Hydroxymandelate + NADP+ <=> 4-Hydroxybenzoylformate + NADPH  (cytoplasm)
   Genes: 1163767

546. 4-hydroxybenzoylformic acid decarboxylase (r397)
   4-Hydroxybenzoylformate => 4-Hydroxybenzaldehyde + CO2  (cytoplasm)

547. 4-hydroxymandelate dehydrogenase (r396)
   4-Hydroxymandelate + NAD+ => 4-Hydroxybenzoylformate + NADH  (cytoplasm)
   Genes: 1163767

548. phenylacetic acid 3-hydroxylase (r2082)
   NADPH + Oxygen + Phenylacetate => 3-hydroxyphenylacetic acid + H2O + NADP+  (cytoplasm)

549. m-hydroxy phenylacetic acid decarboxylase (r2081)
   3-hydroxyphenylacetic acid => CO2 + m-Cresol  (cytoplasm)

550. m-Cresol hydroxylase (r2002), EC 1.14.13.-
   m-Cresol + NADPH + Oxygen => H2O + NADP+ + Toluquinol  (cytoplasm)
   Genes: yanC

551. putative Dehydrogenase (r2003), EC 1.14.-.-
   NADPH + Oxygen + Toluquinol => H2O + NADP+ + (1S,6R)-3-methyl-7-oxabicyclo[4.1.0]hepta-2,4-diene-2,5-diol  (cytoplasm)
   Genes: yanD and yanE

552. Keto-enol tautomerie (NE7)
   (1S,6R)-3-methyl-7-oxabicyclo[4.1.0]hepta-2,4-diene-2,5-diol <=> (1R,5R,6R)-5-hydroxy-4-methyl-7-oxabicyclo[4.1.0]hept-3-en-2-one  (cytoplasm)

553. Prenyltransferase (r2005), EC 2.5.1.1
   trans,trans-Farnesyl diphosphate + (1R,5R,6R)-5-hydroxy-4-methyl-7-oxabicyclo[4.1.0]hept-3-en-2-one => 7-deacetoxyyanuthone A + Pyrophosphate  (cytoplasm)
   Genes: yanG

554. Cytochrome P450 (r2006), EC 1.4.-.-
   7-deacetoxyyanuthone A + NADPH + Oxygen => 22-deacetylyanuthone A + H2O + NADP+  (cytoplasm)
   Genes: yanH

555. O-Mevalon transferase (r2007)
   22-deacetylyanuthone A + Mevalon => H2O + Yanuthone E  (cytoplasm)
   Genes: yanI

556. Oxidase (r2008)
   NADP+ + Yanuthone E <=> NADPH + Yanuthone D  (cytoplasm)
   Genes: yanF

557. Oxidation of yanuthone E (r2630)
   2 NADPH + Oxygen + Yanuthone E => H2O + 2 NADP+ + Yanuthone J  (cytoplasm)

558. Oxidation of 22-deacetylyanuthone A (r2631)
   22-deacetylyanuthone A + NADPH + Oxygen => H2O + NADP+ + Yanuthone H  (cytoplasm)

559. Oxidation of 7-deacetoxyyanuthone A (r2632)
   7-deacetoxyyanuthone A + NADPH + Oxygen => H2O + NADP+ + Yanuthone F  (cytoplasm)

560. Glycosylation of Yanuthone F (r2633)
   alpha-D-Glucose + Yanuthone F => H2O + Yanuthone G  (cytoplasm)

561. m-cresol hydroxylase (r2079)
   m-Cresol + NADPH + Oxygen => 3-hydroxybenzyl alcohol + H2O + NADP+  (cytoplasm)

562. m-hydroxy benzyl alcohol dehydrogenase (r2080)
   3-hydroxybenzyl alcohol + NAD+ <=> 3-hydroxybenzaldehyde + NADH  (cytoplasm)

563. m-hydroxy benzaldehyde dehydrogenase (r2078)
   3-hydroxybenzaldehyde + NADH + Oxygen => 3-Hydroxybenzoate + H2O + NAD+  (cytoplasm)

564. 3-hydroxybenzoate 4-hydroxylase (r1210), EC 1.14.13.23
   3-Hydroxybenzoate + NADPH + Oxygen => H2O + NADP+ + Protocatechuate  (cytoplasm)
   Genes: 37516 or 172555 or 171519 or 51444 or 175996 or 42416

565. 3-hydroxyphenylacetate 6-hydroxylase (r2697), EC 1.14.13.63
   3-hydroxyphenylacetic acid + NADPH + Oxygen => H2O + Homogentisate + NADP+  (cytoplasm)
   Genes: 1227131

566. Aromatic-L-amino-acid decarboxylase; (r1279), EC 4.1.1.28
   L-Phenylalanine => CO2 + Phenylethylamine  (cytoplasm)
   Genes: 1117058

567. Amine monooxygenase (r1280), EC 1.4.3.4
   H2O + Oxygen + Phenylethylamine => Hydrogen peroxide + Ammonia + Phenylacetaldehyde  (cytoplasm)
   Genes: maoN

568. Artificial reaction, chlor left out (r1010)
   4 Acetyl coenzyme A + Malonyl coenzyme A + L-Phenylalanine => 5 CoA + Ochratoxin A  (cytoplasm)
   Genes: yanA

569. Ochratoxin A hydrolysis (r2056)
   H2O + Ochratoxin A => Ochratoxin alpha + L-Phenylalanine  (cytoplasm)
   Genes: OTase

570. Aminoacyl-tRNA synthetase (Phe) (r2407)
   ATP + L-Phenylalanine + Aminoacyl-tRNA (Phe) => Aminoacyl-tRNA (Phe) loaded + AMP + Pyrophosphate  (cytoplasm)
   Genes: 1121650 or 1121191 or 1160742

571. Non-ribosomal peptide synthase (r2670)
   2 L-Phenylalanine + 2 L-Valine => 4 H2O + cyclo-(VVFF)  (cytoplasm)
   Genes: npsE

572. Aminoacyl-tRNA synthetase (Lys) (r2406)
   ATP + L-Lysine + Aminoacyl-tRNA (Lys) => Aminoacyl-tRNA (Lys) loaded + AMP + Pyrophosphate  (cytoplasm)
   Genes: 1149922 or 1160262

573. L-aminoadipate-semialdehyde dehydrogenase (r347), EC 1.2.1.31
   2-aminoadipate + NADPH => 2-aminoadipate-semialdehyde (mitochondrial) + H2O + NADP+  (cytoplasm)
   Genes: 1111100 or 129526 or 194895 or 39114 or 1143382

574. Saccharopine dehydrogenase (NADP+, L-glutamate forming) (r349), EC 1.5.1.10
   2-aminoadipate-semialdehyde (mitochondrial) + L-Glutamate + NADPH <=> H2O + NADP+ + Saccharopine (mitochondrial)  (cytoplasm)
   Genes: 35485 or 1111074

575. L-aminoadipate-semialdehyde dehydrogenase (r348), EC 1.2.1.31
   2-aminoadipate + NADH => 2-aminoadipate-semialdehyde (mitochondrial) + H2O + NAD+  (cytoplasm)
   Genes: 1111100 or 129526 or 194895 or 39114 or 1143382

576. Histidinol phosphatase (r324), EC 3.1.3.15
   H2O + L-Histidinol phosphate => L-Histidinol + Orthophosphate  (cytoplasm)
   Genes: 56528

577. Histidinol dehydrogenase (r325), EC 1.1.1.23
   H2O + L-Histidinol + 2 NAD+ <=> L-Histidine + 2 NADH  (cytoplasm)
   Genes: 56640 or 1182770

578. histidine decarboxylase (r326), EC 4.1.1.22
   L-Histidine => CO2 + Histamine  (cytoplasm)
   Genes: 1117058

579. 4-amino-5-hydroxymethyl-2-methylpyrimidine phosphate synthase (r2325)
   L-Histidine + Pyridoxal 5-phosphate => 3-Oxopropanoic acid + 4-amino-2-methyl-5-phosphooxymethylpyrimidine  (cytoplasm)
   Genes: nmtA

580. Aminoacyl-tRNA synthetase (His) (r2418)
   ATP + L-Histidine + Aminoacyl-tRNA (His) => Aminoacyl-tRNA (His) loaded + AMP + Pyrophosphate  (cytoplasm)
   Genes: 1117666

581. Histidine ammonia-lyase (r2649), EC 4.3.1.3
   L-Histidine => Ammonia + trans-urocanic acid  (cytoplasm)
   Genes: 1081809 or 1126626 or 1129833

582. 1-pyrroline-5-carboxylate dehydrogenase (r412), EC 1.5.1.12
   L-Glutamate + NADH <=> L-Glutamate 5-semialdehyde + H2O + NAD+  (cytoplasm)
   Genes: 52149 or 181275 or 1112302

583. Non enzymatic reaction (NE4)
   L-Glutamate 5-semialdehyde <=> H2O + (S)-1-Pyrroline-5-carboxylate  (cytoplasm)

584. Pyrroline-5-carboxylate reductase (r413), EC 1.5.1.2
   NADPH + (S)-1-Pyrroline-5-carboxylate <=> NADP+ + L-Proline  (cytoplasm)
   Genes: 136532 or 36398 or 57044

585. Aminoacyl-tRNA synthetase (Pro) (r2415)
   ATP + L-Proline + Aminoacyl-tRNA (Pro) => Aminoacyl-tRNA (Pro) loaded + AMP + Pyrophosphate  (cytoplasm)
   Genes: 1143965

586. 1-pyrroline-5-carboxylate dehydrogenase (r416), EC 1.5.1.12
   2 H2O + NAD+ + (S)-1-Pyrroline-5-carboxylate <=> L-Glutamate + NADH  (cytoplasm)
   Genes: 52149 or 181275 or 1112302

587. Gamma-glutamyl kinase, glutamate kinase (r414), EC 2.7.2.11
   ATP + L-Glutamate => ADP + alpha-D-Glutamyl phosphate  (cytoplasm)
   Genes: 124391

588. Aminoacyl-tRNA synthetase (Glu) (r2404)
   ATP + L-Glutamate + Aminoacyl-tRNA (Glu) => Aminoacyl-tRNA (Glu) loaded + AMP + Pyrophosphate  (cytoplasm)
   Genes: 1099729 or 1184033

589. Unknown phosphatase (r2384)
   H2O + Pyridoxal 5-phosphate => Orthophosphate + Pyridoxal  (cytoplasm)

590. Pyridoxal kinase (r2385), EC 2.7.1.35
   ATP + Pyridoxal => ADP + Pyridoxal 5-phosphate  (cytoplasm)
   Genes: 1142558

591. Amidase (r2354), EC 3.5.1.4
   Intracellular protons + H2O + Propionamide => Ammonium + Propanoate  (cytoplasm)

592. Aldehyde dehydrogenase (NAD+) (r69a), EC 1.2.1.3
   H2O + NAD+ + Propionaldehyde <=> NADH + Propanoate  (cytoplasm)
   Genes: AldA or 57028 or 37719 or 57243 or 40734 or 187856

593. Propanoate:CoA ligase (AMP-forming) (r85), EC 6.2.1.17
   ATP + CoA + Propanoate => AMP + Pyrophosphate + Propanoyl-CoA  (cytoplasm)

594. DtbA PKS (r2093)
   3 Malonyl coenzyme A + Propanoyl-CoA + 2 S-Adenosyl-L-methionine => 6-ethyl-2,4-dihydroxy-3,5-dimethylbenzaldehyde + 3 CO2 + 4 CoA + 2 S-Adenosyl-L-homocysteine  (cytoplasm)
   Genes: dtbA

595. Cyanase (r2358), EC 4.2.1.104
   Cyanate + Intracellular protons + H2O => CO2 + Ammonia  (cytoplasm)
   Genes: 1104880

596. Unknown phosphatase (r2706), EC 3.1.3.104
   5-amino-6-(5-phospho-β-D-ribosylamino)uracil + 2 Intracellular protons + H2O => 5-amino-6-(D-ribitylamino)uracil + Orthophosphate  (cytoplasm)

597. Iron release of ferrichrome (r2821)
   Ferrichrome (iron bound) + 3 Intracellular protons => Ferrichrome (no iron bound); Deferrichrome + Fe3+  (cytoplasm)

598. Uroporphyrinogen decarboxylase (r2019), EC 4.1.1.37
   Uroporphyrinogen III => 4 CO2 + Coproporphyrinogen III  (cytoplasm)
   Genes: 1162554

599. 3' - 5' bisphosphate nucleotidase (r905), EC 3.1.3.7
   H2O + Adenosine 3',5'-bisphosphate => AMP + Orthophosphate  (cytoplasm)
   Genes: 208912

600. ATP sulfurylase (r900), EC 2.7.7.4
   ATP + Sulfate => Adenylyl sulfate + Pyrophosphate  (cytoplasm)
   Genes: sC

601. Adenylylsulfate kinase (r901), EC 2.7.1.25
   Adenylyl sulfate + ATP => ADP + 3'-Phosphoadenylyl sulfate  (cytoplasm)
   Genes: 1129492

602. PAPS reductase (r902), EC 1.8.4.8
   3'-Phosphoadenylyl sulfate + Reduced thioredoxin => Sulfite + Oxidized thioredoxin + Adenosine 3',5'-bisphosphate  (cytoplasm)
   Genes: 1188162

603. Sulfur dioxygenase (r112), EC 1.13.11.18
   Sulfite <=> H2O + Oxygen + Sulfur  (cytoplasm)
   Genes: 1184156

604. Sulfite oxidase (r2654), EC 1.8.3.1
   H2O + Sulfite + Oxygen => Hydrogen peroxide + Sulfate  (cytoplasm)
   Genes: 1098487

605. Thioredoxin reductase (r508), EC 1.8.1.9
   NADPH + Oxidized thioredoxin => NADP+ + Reduced thioredoxin  (cytoplasm)
   Genes: 50359 or 1102070

606. Ribonucleotide reductase (r437), EC 1.17.4.1
   ADP + Reduced thioredoxin => dADP + H2O + Oxidized thioredoxin  (cytoplasm)
   Genes: 1126165 and 1116400

607. Adenylate kinase, dAMP kinase (r438), EC 2.7.4.11
   ATP + dAMP <=> ADP + dADP  (cytoplasm)
   Genes: 46678

608. Nucleoside-diphosphate kinase (r439), EC 2.7.4.6
   ATP + dADP <=> ADP + dATP  (cytoplasm)
   Genes: 212435

609. Guanylate kinase (r450), EC 2.7.4.8
   dATP + GMP <=> dADP + GDP  (cytoplasm)
   Genes: 143052 or 130364

610. Ribonucleotide reductase (r445), EC 1.17.4.1
   GDP + Reduced thioredoxin => dGDP + H2O + Oxidized thioredoxin  (cytoplasm)
   Genes: 1126165 and 1116400

611. Nucleoside-diphosphate kinase (r446), EC 2.7.4.6
   ATP + dGDP <=> ADP + dGTP  (cytoplasm)
   Genes: 212435

612. Guanylate kinase (r447), EC 2.7.4.8
   ADP + dGDP <=> ATP + dGMP  (cytoplasm)
   Genes: 143052 or 130364

613. 5'-nucleotidase (r469), EC 3.1.3.5
   dGMP + H2O => Deoxyguanosine + Orthophosphate  (cytoplasm)
   Genes: 128775

614. Purine nucleotide phosphorylase, xanthosine phosphorylase (r470), EC 2.4.2.1
   Deoxyguanosine + Orthophosphate <=> 2-Deoxy-D-ribose 1-phosphate + Guanine  (cytoplasm)
   Genes: gndB

615. Purine-nucleoside phosphorylase (r519), EC 2.4.2.1
   2-Deoxy-D-ribose 1-phosphate + Uracil => Deoxyuridine + Orthophosphate  (cytoplasm)
   Genes: gndB

616. Purine-nucleoside phosphorylase (r521), EC 2.4.2.1
   2-Deoxy-D-ribose 1-phosphate + Thymine => Thymidine + Orthophosphate  (cytoplasm)
   Genes: gndB

617. Hypoxanthine phosphoribosyltransferase (r523), EC 2.4.2.8
   Guanine + 5-Phospho-alpha-D-ribose 1-diphosphate => GMP + Pyrophosphate  (cytoplasm)
   Genes: 210854

618. Guanylate kinase (r442), EC 2.7.4.8
   ATP + GMP <=> ADP + GDP  (cytoplasm)
   Genes: 143052 or 130364

619. 5'-nucleotidase (r465), EC 3.1.3.5
   GMP + H2O => Guanosine + Orthophosphate  (cytoplasm)
   Genes: 128775

620. Purine nucleosidase/purine nucleoside hydrolase (r467), EC 3.2.2.1
   Guanosine + H2O => Guanine + D-Ribose  (cytoplasm)
   Genes: 55818

621. D-Ribose reductase (r158), EC 1.1.1.21
   NADPH + D-Ribose <=> NADP+ + Ribitol  (cytoplasm)
   Genes: 46249 or 53686

622. Ribitol dehydrogenase (r159), EC 1.1.1.56
   NAD+ + Ribitol <=> NADH + D-Ribulose  (cytoplasm)
   Genes: 39027 or 192184 or 42574 or xdhA or ladA or ladB

623. Ribitol dehydrogenase (r160), EC 1.1.1.56
   NADP+ + Ribitol <=> NADPH + D-Ribulose  (cytoplasm)
   Genes: 39027 or 192184 or 42574

624. Ribulokinase (r161), EC 2.7.1.47
   ATP + D-Ribulose => ADP + D-Ribulose 5-phosphate  (cytoplasm)
   Genes: 53716

625. Ribulose reductase (r162)
   NADPH + D-Ribulose <=> D-Arabitol + NADP+  (cytoplasm)
   Genes: 1142460

626. Aldehyde reductase (r151), EC 1.1.1.21
   D-Arabinose + NADPH <=> D-Arabitol + NADP+  (cytoplasm)
   Genes: 46249 or 53686

627. D-arabitol dehydrogenase (r153), EC 1.1.1.11
   D-Arabitol + NADP+ <=> NADPH + D-Xylulose  (cytoplasm)
   Genes: gld2

628. D-Xylulose reductase (xylitol dehydrogenase) (r149a), EC 1.1.1.9
   NAD+ + Xylitol <=> NADH + D-Xylulose  (cytoplasm)
   Genes: ladB or sdhA or xdhA or ladA

629. Xylulose kinase (r154), EC 2.7.1.17
   ATP + D-Xylulose => ADP + D-Xylulose 5-phosphate  (cytoplasm)
   Genes: xkiA

630. Ribulose reductase (NAD) (r162b)
   NADH + D-Ribulose <=> D-Arabitol + NAD+  (cytoplasm)

631. Inosine kinase (r533), EC 2.7.1.73
   ATP + Guanosine => ADP + GMP  (cytoplasm)

632. DNA-directed DNA polymerase (DNApolym), EC 2.7.7.7
   11.019 ATP + 0.794 dAMP + 0.826 dCMP + 0.826 dGMP + 0.794 dTMP + 7.778 H2O => 11.019 ADP + Deoxyribonucleic acid + 11.019 Orthophosphate  (cytoplasm)
   Genes: (1147632 and 1148454 and 1147633) or 1148457 or 206569 or 173303 or 213157 or 176678 or 179102 or 179788 or 184522 or 210383 or 53636

633. Ribonucleotide reductase, small subunit (alt), beta chain (r493), EC 1.17.4.1
   CDP + Reduced thioredoxin => dCDP + H2O + Oxidized thioredoxin  (cytoplasm)
   Genes: 1126165 and 1116400

634. Nucleoside-diphosphate kinase (r496), EC 2.7.4.6
   ATP + dCDP <=> ADP + dCTP  (cytoplasm)
   Genes: 212435

635. Nucleoside-phosphate kinase/ATP:UMP-CMP phosphotransferase/cytidylate kinase (r497), EC 2.7.4.14
   ATP + dCMP <=> ADP + dCDP  (cytoplasm)
   Genes: 50815

636. Ribonucleotide reductase, small subunit (alt), beta chain (r494), EC 1.17.4.1
   Reduced thioredoxin + UDP => dUDP + H2O + Oxidized thioredoxin  (cytoplasm)
   Genes: 1126165 and 1116400

637. Nucleoside-diphosphate kinase (r498), EC 2.7.4.6
   ATP + dUDP <=> ADP + dUTP  (cytoplasm)
   Genes: 212435

638. dUTP pyrophosphatase (dUTPase) (r506), EC 3.6.1.23
   dUTP + H2O => dUMP + Pyrophosphate  (cytoplasm)
   Genes: 172313

639. Thymidylate synthase (r495), EC 2.1.1.45
   dUMP + 5,10-Methylenetetrahydrofolate => 7,8-Dihydrofolate + dTMP  (cytoplasm)
   Genes: 49219

640. dTMP kinase/thymidylate kinase (r500), EC 2.7.4.9
   ATP + dTMP <=> ADP + dTDP  (cytoplasm)
   Genes: 56895

641. Nucleoside-diphosphate kinase (r501), EC 2.7.4.6
   ATP + dTDP <=> ADP + dTTP  (cytoplasm)
   Genes: 212435

642. 5'-nucleotidase (r520), EC 3.1.3.5
   dTMP + H2O => Thymidine + Orthophosphate  (cytoplasm)
   Genes: 128775

643. Uridylate kinase (r499), EC 2.7.4.9
   ATP + dUMP <=> ADP + dUDP  (cytoplasm)
   Genes: 56895

644. 5'-nucleotidase (r518), EC 3.1.3.5
   dUMP + H2O => Deoxyuridine + Orthophosphate  (cytoplasm)
   Genes: 128775

645. Nonaprenyl diphosphate biosynthesis (r2346), EC 2.5.1.84
   Geranyl diphosphate + 7 Isopentenyl diphosphate => all-trans-nonaprenyl diphosphate + 7 Pyrophosphate  (cytoplasm)
   Genes: 1154946

646. tyrosine O-prenyltransferase (r3001), EC 2.5.1.122
   Dimethylallyl diphosphate + D-Tyrosine => 4-O-dimethylallyl-D-tyrosine + Pyrophosphate  (cytoplasm)
   Genes: TyrPT

647. tyrosine O-prenyltransferase (r3002), EC 2.5.1.122
   alpha-methyl-L-tyrosine + Dimethylallyl diphosphate => 2-amino-2-methyl-3-{4-[(3-methylbut-2-en-1-yl)oxy]phenyl}propanoic acid + Pyrophosphate  (cytoplasm)
   Genes: TyrPT

648. tyrosine O-prenyltransferase (r3003), EC 2.5.1.122
   3-fluoro-D-tyrosine + Dimethylallyl diphosphate => (2R)-2-amino-3-{3-fluoro-4-[(3-methylbut-2-en-1-yl)oxy]phenyl}propanoic acid + Pyrophosphate  (cytoplasm)
   Genes: TyrPT

649. tyrosine O-prenyltransferase (r3004), EC 2.5.1.122
   3-fluoro-L-tyrosine + Dimethylallyl diphosphate => (2S)-2-amino-3-{3-fluoro-4-[(3-methylbut-2-en-1-yl)oxy]phenyl}propanoic acid + Pyrophosphate  (cytoplasm)
   Genes: TyrPT

650. tyrosine O-prenyltransferase (r3005), EC 2.5.1.122
   3-iodo-L-tyrosine + Dimethylallyl diphosphate => (2S)-2-amino-3-{3-iodo-4-[(3-methylbut-2-en-1-yl)oxy]phenyl}propanoic acid + Pyrophosphate  (cytoplasm)
   Genes: TyrPT

651. tyrosine O-prenyltransferase (r3006), EC 2.5.1.122
   Dimethylallyl diphosphate + 3,4-Dihydroxy-L-phenylalanine => (2S)-2-amino-3-{3-hydroxy-4-[(3-methylbut-2-en-1-yl)oxy]phenyl}propanoic acid + Pyrophosphate  (cytoplasm)
   Genes: TyrPT

652. tyrosine O-prenyltransferase (r3007), EC 2.5.1.122
   4-Amino-L-phenylalanine + Dimethylallyl diphosphate => (2S)-2-amino-3-{4-[(3-methylbut-2-en-1-yl)amino]phenyl}propanoic acid + Pyrophosphate  (cytoplasm)
   Genes: TyrPT

653. tyrosine O-prenyltransferase (r3008), EC 2.5.1.122
   Dimethylallyl diphosphate + L-Tryptophan => 7-(3-methylbut-2-enyl)-L-tryptophan + Pyrophosphate  (cytoplasm)
   Genes: TyrPT

654. tyrosine O-prenyltransferase (r3009), EC 2.5.1.122
   4-Methyl-L-tryptophan + Dimethylallyl diphosphate => (2S)-2-amino-3-[4-methyl-7-(3-methylbut-2-en-1-yl)-1H-indol-3-yl]propanoic acid + Pyrophosphate  (cytoplasm)
   Genes: TyrPT

655. tyrosine O-prenyltransferase (r3010), EC 2.5.1.122
   4-Methyl-D-tryptophan + Dimethylallyl diphosphate => (2R)-2-amino-3-[4-methyl-7-(3-methylbut-2-en-1-yl)-1H-indol-3-yl]propanoic acid + Pyrophosphate  (cytoplasm)
   Genes: TyrPT

656. Mevalonate oxidase (r2607)
   (R)-Mevalonate + Oxygen => H2O + Mevalon  (cytoplasm)

657. 6-MSA synthase (r2000)
   Acetyl coenzyme A + 3 Malonyl coenzyme A + NADPH => 6-Methylsalicylic acid + 3 CO2 + 4 CoA + H2O + NADP+  (cytoplasm)
   Genes: yanA

658. 6-MSA decarboxylase (r2001), EC 4.1.1.52
   6-Methylsalicylic acid => CO2 + m-Cresol  (cytoplasm)
   Genes: yanB

659. Citrate synthase (r31), EC 2.3.3.1
   Acetyl coenzyme A + H2O + Oxaloacetate => Citrate + CoA  (cytoplasm)
   Genes: citB

660. ATP:citrate oxaloacetate-lyase ((pro-3S)-CH2COO- ->acetyl-CoA) (ATP-dephosphorylating) subunit 2 (r50a), EC 2.3.3.8
   ATP + Citrate + CoA => Acetyl coenzyme A + ADP + Oxaloacetate + Orthophosphate  (cytoplasm)
   Genes: acl2 and acl1

661. Carnitine O-acetyltransferase (r1906), EC 2.3.1.7
   Acetyl coenzyme A + Carnitine <=> Acetyl-carnitine + CoA  (cytoplasm)
   Genes: 1169072

662. PKS producing 4,7-Dihydroxy-5-methylcoumarin (r1908)
   Acetyl coenzyme A + 4 Malonyl coenzyme A <=> 4,7-Dihydroxy-5-methylcoumarin + 5 CoA  (cytoplasm)
   Genes: ktnS

663. Methylation of 4,7-dihydroxy-5-methylcoumarin (r1909)
   4,7-Dihydroxy-5-methylcoumarin + S-Adenosyl-L-methionine => 7-Hydroxy-4-methoxy-5-methylcoumarin + S-Adenosyl-L-homocysteine  (cytoplasm)
   Genes: ktnB

664. Orlandin synthesis (r1910)
   2 7-Hydroxy-4-methoxy-5-methylcoumarin <=> Orlandin  (cytoplasm)
   Genes: ktnC

665. Demethylkotanin synthesis (r1912)
   Orlandin + S-Adenosyl-L-methionine => Demethylkotanin + S-Adenosyl-L-homocysteine  (cytoplasm)

666. Kotanin synthesis (r1911)
   Demethylkotanin + S-Adenosyl-L-methionine => (+)-kotanin + S-Adenosyl-L-homocysteine  (cytoplasm)

667. albA PKS (r1926)
   Acetyl coenzyme A + 6 Malonyl coenzyme A => 6 CO2 + 7 CoA + H2O + Common intermediate in naphtha-gamma-pyrone and melanine synthesis  (cytoplasm)
   Genes: 1099701

668. Cyclization to YWA1 (NE9)
   Common intermediate in naphtha-gamma-pyrone and melanine synthesis <=> YWA1  (cytoplasm)

669. Aurasperone B synthesis (r1928)
   NADP+ + 4 S-Adenosyl-L-methionine + 2 YWA1 => NADPH + 4 S-Adenosyl-L-homocysteine + Aurasperone B  (cytoplasm)

670. Dehydration of Aurasperone B to Fonsecinone C (r1929)
   Aurasperone B => H2O + Fonsecinone C  (cytoplasm)

671. Dehydration of Aurasperone B to Fonsecinone B (r1930)
   Aurasperone B => H2O + Fonsecinone B  (cytoplasm)

672. Dehydration of Aurasperone B to Aurasperone A (r1931)
   Aurasperone B => 2 H2O + Aurasperone A  (cytoplasm)

673. Dehydration of Aurasperone B to Fonsecinone A (r1932)
   Aurasperone B => 2 H2O + Fonsecinone A  (cytoplasm)

674. Dehydration of Aurasperone B to Fonsecinone C isomer (r1948)
   Aurasperone B => H2O + Recycled fonsecinone C  (cytoplasm)

675. Dehydration of Aurasperone B to Fonsecinone B isomer (r1949)
   Aurasperone B => H2O + Recycled fonsecinone B  (cytoplasm)

676. Dehydration of Aurasperone B to Asperpyrone B (r1950)
   Aurasperone B => 2 H2O + Asperpyrone B  (cytoplasm)

677. Dehydration of Aurasperone B to Asperpyrone C (r1951)
   Aurasperone B => 2 H2O + Asperpyrone C  (cytoplasm)

678. Methylation of ywa1 (r1944)
   S-Adenosyl-L-methionine + YWA1 => S-Adenosyl-L-homocysteine + Fonsecin  (cytoplasm)

679. Dehydration of ywa1 (r1945)
   YWA1 => H2O + Norrubrofusarin  (cytoplasm)

680. Methylation of Norrubrofusarin (r1946)
   S-Adenosyl-L-methionine + Norrubrofusarin => S-Adenosyl-L-homocysteine + Rubrofusarin  (cytoplasm)

681. Methylation of Rubrofusarin (r1947)
   S-Adenosyl-L-methionine + Rubrofusarin => S-Adenosyl-L-homocysteine + Rubrofusarin B  (cytoplasm)

682. Cyclization to SMINT2 (NE10)
   Common intermediate in naphtha-gamma-pyrone and melanine synthesis <=> Cyclization product of SMINT1; Isomer to YWA1  (cytoplasm)

683. Polyketide chain shortening (r1927)
   H2O + Common intermediate in naphtha-gamma-pyrone and melanine synthesis => Acetoacetate + 1,3,6,8-Tetrahydroxynaphthalene  (cytoplasm)
   Genes: 1203002

684. pynA PKS and pynI (r1934)
   Acetyl coenzyme A + 6 Malonyl coenzyme A + 7 NADPH + L-Serine => 6 CO2 + 7 CoA + 6 H2O + 7 NADP+ + Pyranonigrin J  (cytoplasm)
   Genes: pynI and pynA

685. Methylation of pyronanogrin J (r1935)
   S-Adenosyl-L-methionine + Pyranonigrin J => S-Adenosyl-L-homocysteine + Pyranonigrin I  (cytoplasm)
   Genes: pynC

686. Cyclization of pyranonigrin I (r1936)
   2 NADPH + Oxygen + Pyranonigrin I => 4 Intracellular protons + H2O + 2 NADP+ + Pyranonigrin H  (cytoplasm)
   Genes: pynG and pynD

687. Dehydration of pyranonigrin H (r1938)
   Pyranonigrin H => H2O + Pyranonigrin E  (cytoplasm)
   Genes: pynH

688. Reduction of pyraginone E (r1939)
   NADPH + Pyranonigrin E => NADP+ + Pyranonigrin G  (cytoplasm)
   Genes: pynE

689. Oxidation of pyraginone G (r1940)
   NADP+ + Pyranonigrin G => NADPH + Pyranonigrin E  (cytoplasm)
   Genes: pynB

690. Cyclization of pyranonigrin J (r1937)
   2 NADPH + Oxygen + Pyranonigrin J => 4 Intracellular protons + H2O + 2 NADP+ + De-methyl pyranonigrin H  (cytoplasm)
   Genes: pynG and pynD

691. Dehydration of de-metyhl pyranonigrin H (r1941)
   De-methyl pyranonigrin H => H2O + De-methyl pyranonigrin E  (cytoplasm)
   Genes: pynH or pynE

692. Reduction of de-methyl pyranonigrin E (r1942)
   NADPH + De-methyl pyranonigrin E => NADP+ + Pyranonigrin K  (cytoplasm)
   Genes: pynE

693. PKS for the production of TAN-1612 (r1953)
   Acetyl coenzyme A + 9 Malonyl coenzyme A + NADPH + Oxygen => 9 CO2 + 10 CoA + 3 H2O + NADP+ + Non-methylated TAN-1612  (cytoplasm)
   Genes: adaA and adaB and adaC

694. Methylation to TAN-1612 (r1952)
   S-Adenosyl-L-methionine + Non-methylated TAN-1612 => S-Adenosyl-L-homocysteine + TAN-1612  (cytoplasm)
   Genes: adaD

695. PKS AdaA with AdaC KO (r1954)
   Acetyl coenzyme A + 9 Malonyl coenzyme A => 9 CO2 + 10 CoA + H2O + Alternative product in AdaC knockout  (cytoplasm)
   Genes: adaA and adaB

696. Decarboxylation to alternative product in AdaC KO (r1955)
   Alternative product in AdaC knockout => CO2 + Decarboxylated alternative product in AdaC knockout  (cytoplasm)
   Genes: adaA or adaB

697. Formation of FK17-P2a (r1997)
   Acetyl coenzyme A + 5 Malonyl coenzyme A + 2 NADPH + S-Adenosyl-L-methionine => 5 CO2 + 6 CoA + H2O + 2 NADP+ + S-Adenosyl-L-homocysteine + FK17-P2a  (cytoplasm)
   Genes: azaA and azaE

698. Hydroxylationa and cyclization of FK17-P2a (r1996)
   NADPH + Oxygen + FK17-P2a => 2 H2O + NADP+ + Azanigerone E  (cytoplasm)
   Genes: azaH

699. Synthesis of the 2,4-dimethylhexanoyl chain and attachement to azanigerone E (r1998)
   Acetyl coenzyme A + 2 Malonyl coenzyme A + 4 NADPH + 2 S-Adenosyl-L-methionine + Azanigerone E => 2 CO2 + 3 CoA + 2 H2O + 4 NADP+ + 2 S-Adenosyl-L-homocysteine + Azanigerone B  (cytoplasm)
   Genes: azaB and azaF and azaD

700. Oxidation of Azanigerone B to Azanigerone C (r1999)
   NADPH + Oxygen + Azanigerone B => H2O + NADP+ + Azanigerone C  (cytoplasm)
   Genes: azaG and azaL

701. Oxidative cleavage of the sidechain of Azanigerone C (r2010)
   NAD+ + NADPH + Oxygen + Azanigerone C => Acetaldehyde + H2O + NADH + NADP+ + Azanigerone A  (cytoplasm)
   Genes: azaI and azaJ

702. Formation of Azanigerone D by reaction of Azanigerone A with NH4 (NE11)
   Ammonium + Azanigerone A => Intracellular protons + H2O + Azanigerone D  (cytoplasm)

703. N-hydroxyornithine acetyltransferase (r2030), EC 2.3.1.-
   Acetyl coenzyme A + N5-hydroxy-L-ornithine => CoA + N5-Acetyl-N5-hydroxy-L-ornithine  (cytoplasm)
   Genes: 1117173

704. Ferrichrome synthetase (r2028)
   3 ATP + 3 Glycine + 3 N5-Acetyl-N5-hydroxy-L-ornithine => 3 AMP + Ferrichrome (no iron bound); Deferrichrome + 3 H2O + 3 Pyrophosphate  (cytoplasm)
   Genes: 1109185 or 1189447

705. Type III PKS (r2086)
   Acetyl coenzyme A + 2 Malonyl coenzyme A => 2 CO2 + 3 CoA + Triacetate lactone  (cytoplasm)
   Genes: An-csyA

706. Type III PKS (r2088)
   Acetyl coenzyme A + 3 Malonyl coenzyme A => 3 CO2 + 4 CoA + Tetraacetic acid lactone  (cytoplasm)
   Genes: An-csyA

707. caaA PKS (r2090)
   Acetyl coenzyme A + (S)-Malate + 2 Malonyl coenzyme A => Carlosic acid + 2 CO2 + 3 CoA  (cytoplasm)
   Genes: caaA and caaB

708. Decarboxylation of carlosic acid (r2091)
   Carlosic acid => CO2 + Demethyl-decarboxy agglomerin F  (cytoplasm)
   Genes: caaC

709. Dioxigenation of decarboxylated carlosic acid (r2092)
   Demethyl-decarboxy agglomerin F + Oxygen => Demethyl agglomerin F  (cytoplasm)
   Genes: caaD